Pantothenate and CoA biosynthesis in an organism or community that the file does not name
Subsystem of bin40.mdl (vicru93/Community-scale-metabolic-modelling-in-AD), a genome-scale metabolic model of an organism or community that the file does not name. It holds 3 reactions.
The model file names no subsystems; reactions are grouped by the subsystem or pathway that their identifiers have in BiGG, VMH, KEGG or MetaCyc, so a group may be only a fragment of its pathway.

- CoA + apo-ACP => Adenosine 3-5-bisphosphate + ACP in the cytosol. CoA:apo-[acyl-carrier-protein] pantetheinephosphotransferase (EC 2.7.8.-, 2.7.8.7), no gene assigned.
- NADPH + H+ + ALCTT => NADP + 2,3-Dihydroxy-isovalerate in the cytosol. 2,3-Dihydroxy-3-methylbutanoate:NADP+ oxidoreductase (isomerizing) (EC 1.1.1.86), no gene assigned.
- 2,3-Dihydroxy-isovalerate => 3-Methyl-2-oxobutanoate + H2O in the cytosol. 2,3-Dihydroxy-3-methylbutanoate hydro-lyase (EC 4.2.1.9), no gene assigned.